Cardiolipin Biosynthesis CL(20:4(5Z,8Z,11Z,14Z)/18:2(9Z,12Z)/20:2(11Z,14Z)/18:0) (SMP0704306)

Organism: Rattus norvegicus
Category: Metabolite Pathway / Metabolic
Propagated by homology from SMP0242958

Summary:
Cardiolipin (CL) is an important component of the inner mitochondrial membrane where it constitutes about 20% of the total lipid composition. It is essential for the optimal function of numerous enzymes that are involved in mitochondrial energy metabolism (Wikipedia). Cardiolipin biosynthesis occurs mainly in the mitochondria, but there also exists an alternative synthesis route for CDP-diacylglycerol that takes place in the endoplasmic reticulum. This second route may supplement this pathway. All membrane-localized enzymes are coloured dark green in the image. First, dihydroxyacetone phosphate (or glycerone phosphate) from glycolysis is used by the cytosolic enzyme glycerol-3-phosphate dehydrogenase [NAD(+)] to synthesize sn-glycerol 3-phosphate. Second, the mitochondrial outer membrane enzyme glycerol-3-phosphate acyltransferase esterifies an acyl-group to the sn-1 position of sn-glycerol 3-phosphate to form 1-acyl-sn-glycerol 3-phosphate (lysophosphatidic acid or LPA). Third, the enzyme 1-acyl-sn-glycerol-3-phosphate acyltransferase converts LPA into phosphatidic acid (PA or 1,2-diacyl-sn-glycerol 3-phosphate) by esterifying an acyl-group to the sn-2 position of the glycerol backbone. PA is then transferred to the inner mitochondrial membrane to continue cardiolipin synthesis. Fourth, magnesium-dependent phosphatidate cytidylyltransferase catalyzes the conversion of PA into CDP-diacylglycerol. Fifth, CDP-diacylglycerol--glycerol-3-phosphate 3-phosphatidyltransferase synthesizes phosphatidylglycerophosphate (PGP). Sixth, phosphatidylglycerophosphatase and protein-tyrosine phosphatase dephosphorylates PGP to form phosphatidylglycerol (PG). Last, cardiolipin synthase catalyzes the synthesis of cardiolipin by transferring a phosphatidyl group from a second CDP-diacylglycerol to PG. It requires a divalent metal cation cofactor.

References:
PMID 15057822, PMID 22673903, PMID 15489334, PMID 15632090